Gut microbiome atlas model msp_0079: Nitrogen metabolism
Organism: [Clostridium] sp. CAG:7 (metagenomic species pangenome msp_0079)
7 reactions.
The model file names no subsystems; reactions are grouped by the subsystem or pathway that their identifiers have in BiGG, VMH, KEGG or MetaCyc, so a group may be only a fragment of its pathway.

reaction | equation | compartment | EC | gene rule | PMID
Carbonic acid hydro-lyase | H+ + H2CO3 ⇌ H2O + CO2 | cytosol | 4.2.1.1 | - | -
Ammonia:(acceptor) oxidoreductase | NADH + 2 H+ + Hydroxylamine → H2O + NAD + NH3 | cytosol | 1.7.1.10, 1.7.99.1 | - | -
ATP:carbamate phosphotransferase | ADP + Carbamoylphosphate → ATP + H+ + Carbamate | cytosol | 2.7.2.2 | - | -
ammonia:ferricytochrome-c oxidoreductase | 2 H2O + NH3 + 6 Cytochrome c3+ → 8 H+ + Nitrite + 6 Cytochrome c2+ | cytosol | 1.7.2.2 | - | -
Ammonia:ferredoxin oxidoreductase | 8 H+ + Nitrite + 6 Reducedferredoxin → 2 H2O + NH3 + 6 Oxidizedferredoxin | cytosol | 1.7.7.1 | - | -
ammonium-hydroxide:NADP+ oxidoreductase | H2O + 3 NAD + NH4OH → 3 NADH + 3 H+ + Nitrite | cytosol | 1.7.1.4 | - | -
ethylnitronate:oxygen 2-oxidoreductase (nitrite-forming) | O2 + FMNH2 + Ethylnitronate → H2O + FMN + Acetaldehyde + Nitrite | cytosol | 1.13.12.16 | - | -